One subsystem of Path2Models BMID000000140542, a genome-scale metabolic model of Bacillus atrophaeus (strain 1942): 6 reactions and 1 gene.
The model assigns no subsystems; reactions are grouped by the KEGG pathway of their KEGG reaction, so a group may be only a fragment of its pathway. Arrows are two-way because the pipeline did not curate directions.

1. D-Arginine:2-oxoglutarate aminotransferase, EC 2.6.1.21
   D-argininium(1+) + a 2-oxocarboxylate <-> 5-guanidino-2-oxopentanoate + a D-amino acid  (intracellular)
   Genes: BATR1942_02460
   KEGG R02924

2. D-Ornithine:2-oxoglutarate aminotransferase, EC 2.6.1.21
   D-ornithinium(1+) + a 2-oxocarboxylate <-> 5-amino-2-oxopentanoic acid zwitterion + a D-amino acid  (intracellular)
   Genes: BATR1942_02460
   KEGG R02459

3. D-Ornithine:oxygen oxidoreductase (deaminating), EC 1.4.3.3
   NH4(+) + 5-amino-2-oxopentanoic acid zwitterion + hydrogen peroxide <-> D-ornithinium(1+) + H2O + dioxygen  (intracellular)
   Genes: BATR1942_02460
   KEGG R02457

4. D-Ornithine 4,5-aminomutase, EC 5.4.3.5
   D-ornithinium(1+) <-> (2R,4S)-2,4-diazaniumylpentanoate  (intracellular)
   KEGG R02461

5. D-threo-2,4-diaminopentanoate:NADP+ oxidoreductase(deaminating), EC 1.2.1.12, 1.4.1.12
   H(+) + NH4(+) + 2-amino-4-oxopentanoic acid zwitterion + NADPH <-> (2R,4S)-2,4-diazaniumylpentanoate + H2O + NADP(+)  (intracellular)
   KEGG R04201

6. ornithine racemase, EC 5.1.1.10, 5.1.1.12, 5.1.1.9
   L-ornithinium(1+) <-> D-ornithinium(1+)  (intracellular)
   KEGG R00672

Subsystem: D-Arginine and D-ornithine metabolism